KBase model GCF_000203835.1: Pyruvate metabolism
Organism: Streptomyces coelicolor A3(2)
12 reactions and 15 genes.
The model file names no subsystems; reactions are grouped by the subsystem or pathway that their identifiers have in BiGG, VMH, KEGG or MetaCyc, so a group may be only a fragment of its pathway.

1. phosphate:oxaloacetate carboxy-lyase (adding phosphate;phosphoenolpyruvate-forming) (rxn00251_c0), EC 4.1.1.31
   Phosphate + Oxaloacetate + H+ <-> H2O + CO2 + Phosphoenolpyruvate  (cytosol)
   Genes: SCO3127
   KEGG R00345

2. ATP:pyruvate,phosphate phosphotransferase (rxn00151_c0), EC 2.7.9.1
   ATP + Phosphate + Pyruvate <-> PPi + AMP + Phosphoenolpyruvate + 2 H+  (cytosol)
   Genes: SCO2494 and SCO0208
   KEGG R00206

3. (S)-lactaldehyde:NAD+ oxidoreductase (rxn01053_c0), EC 1.2.1.-, 1.2.1.21, 1.2.1.22
   H2O + NAD + L-Lactaldehyde <-> NADH + 2 H+ + L-Lactate  (cytosol)
   Genes: SCO0813 or SCO3486
   KEGG R01446

4. (R)-S-Lactoylglutathione hydrolase (rxn01274_c0), EC 3.1.2.6
   H2O + (R)-S-Lactoylglutathione -> GSH + H+ + D-Lactate  (cytosol)
   Genes: SCO1509
   KEGG R01736

5. (R)-S-Lactoylglutathione methylglyoxal-lyase (isomerizing) (rxn01834_c0), EC 4.4.1.5
   (R)-S-Lactoylglutathione <-> GSH + 2-Oxopropanal  (cytosol)
   Genes: SCO6810
   KEGG R02530

6. (R)-Lactate:ferricytochrome-c 2-oxidoreductase (rxn00146_c0), EC 1.1.2.4
   2 Cytochrome c3+ + D-Lactate <-> Pyruvate + 2 H+ + 2 Cytochrome c2+  (cytosol)
   Genes: SCO3594 and SCO2118
   KEGG R00197

7. Pyruvate:oxygen 2-oxidoreductase (phosphorylating) (rxn00152_c0), EC 1.2.3.3
   O2 + Phosphate + Pyruvate + H+ -> CO2 + H2O2 + Acetylphosphate  (cytosol)
   Genes: SCO7412
   KEGG R00207

8. Acetyl phosphate phosphohydrolase (rxn00227_c0), EC 3.6.1.7
   H2O + Acetylphosphate -> Phosphate + Acetate + H+  (cytosol)
   Genes: SCO5576
   KEGG R00317

9. (R)-Lactate:NAD+ oxidoreductase (rxn00500_c0), EC 1.1.1.28
   NAD + D-Lactate <-> NADH + Pyruvate + H+  (cytosol)
   Genes: SCO3594 and SCO2118
   KEGG R00704

10. acetyl-CoA:glyoxylate C-acetyltransferase (thioester-hydrolysing, carboxymethyl-forming) (rxn00330_c0), EC 2.3.3.9, 4.1.3.2
   H2O + Acetyl-CoA + Glyoxalate -> CoA + H+ + L-Malate  (cytosol)
   Genes: SCO0983 and SCO6243
   KEGG R00472

11. (S)-malate:NAD+ oxidoreductase (decarboxylating) (rxn00159_c0), EC 1.1.1.38, 1.1.1.39
   NAD + L-Malate -> NADH + CO2 + Pyruvate  (cytosol)
   Genes: SCO5261
   KEGG R00214

12. (S)-Malate:NADP+ oxidoreductase(oxaloacetate-decarboxylating) (rxn00161_c0), EC 1.1.1.40
   NADP + L-Malate -> NADPH + CO2 + Pyruvate  (cytosol)
   Genes: SCO2951
   KEGG R00216